pyoverdine I biosynthesis in Pseudomonas putida KT2440
Subsystem of RA7 (SystemsBioinformatics/pub-data), a genome-scale metabolic model of Pseudomonas putida KT2440. It holds 3 reactions and 7 genes.

1. diaminobutyrate--2-oxoglutarate transaminase;L-2,4-diaminobutyrate:2-ketoglutarate 4-aminotransferase;L-2,4-diaminobutyrate aminotransferase;diaminobutyrate-2-oxoglutarate transaminase (R101-RXN), EC 2.6.1.76
   2-oxoglutarate + L-2,4-diaminobutanoate <=> L-glutamate + L-aspartate-semialdehyde  (system)
   Genes: PP_2800 or PP_4223

2. ferribactin synthase (RXN-11126)
   L-arginine + 11 ATP + 2 N5-formyl-N5-hydroxy-L-ornithine + L-2,4-diaminobutanoate + L-glutamate + L-lysine + 2 L-serine + 2 L-threonine + L-tyrosine => 11 AMP + ferribactin + 11 diphosphate + 12 H+ + H2O  (system)
   Genes: PP_4219 or PP_4220 or PP_4221 or PP_4243

3. L-ornithine 5-monooxygenase (RXN-11128), EC 1.14.13.195
   L-ornithine + NADPH + oxygen => N5-hydroxy-L-ornithine + NADP+ + H2O  (system)
   Genes: PP_3796
   Evidence: PMID 8106324